KBase model GCF_000067165.1: Porphyrin and chlorophyll metabolism
Organism: Sorangium cellulosum So ce56
33 reactions and 26 genes.
The model file names no subsystems; reactions are grouped by the subsystem or pathway that their identifiers have in BiGG, VMH, KEGG or MetaCyc, so a group may be only a fragment of its pathway.

1. Uroporphyrinogen I carboxy-lyase (rxn03384_c0), EC 4.1.1.37
   4 H+ + UroporphyrinogenI <-> 4 CO2 + CoproporphyrinogenI  (cytosol)
   Genes: SCE_RS44210

2. S-Adenosyl-L-methionine:precorrin-4 C20-methyltransferase (rxn02775_c0), EC 2.1.1.130
   S-Adenosyl-L-methionine + Precorrin 2 <-> S-Adenosyl-homocysteine + H+ + Precorrin 3A  (cytosol)
   Genes: SCE_RS01220

3. cobalt-precorrin-4 methyltransferase (rxn04048_c0), EC 2.1.1.133
   S-Adenosyl-L-methionine + Cobalt-precorrin 4 <-> S-Adenosyl-homocysteine + H+ + Cobalt-precorrin 5  (cytosol)
   Genes: SCE_RS01105

4. S-adenosyl-L-methionine:precorrin-4 C11 methyltransferase (rxn03514_c0), EC 2.1.1.133
   S-Adenosyl-L-methionine + Precorrin 4 <-> S-Adenosyl-homocysteine + H+ + Precorrin 5  (cytosol)
   Genes: SCE_RS01105

5. S-Adenosyl-L-methionine:precorrin-3B C17-methyltransferase (rxn03513_c0), EC 2.1.1.131
   S-Adenosyl-L-methionine + Precorrin 3B <-> S-Adenosyl-homocysteine + 2 H+ + Precorrin 4  (cytosol)
   Genes: SCE_RS01210 and SCE_RS01205

6. precorrin-3B C17-methyltransferase (rxn04047_c0), EC 2.1.1.131
   S-Adenosyl-L-methionine + Cobalt-precorrin 3 <-> S-Adenosyl-homocysteine + Cobalt-precorrin 4  (cytosol)
   Genes: SCE_RS01210 and SCE_RS01205

7. 5-aminolevulinate hydro-lyase (adding 5-aminolevulinate and cyclizing; porphobilinogen-forming) (rxn00029_c0), EC 4.2.1.24
   2 5-Aminolevulinate -> 2 H2O + H+ + Porphobilinogen  (cytosol)
   Genes: SCE_RS00080

8. porphobilinogen:(4-[2-carboxyethyl]-3-[carboxymethyl]pyrrol-2-yl)methyltransferase (hydrolysing) (rxn00060_c0), EC 2.5.1.61, 4.3.1.8
   H2O + 4 Porphobilinogen -> 4 NH3 + Hydroxymethylbilane  (cytosol)
   Genes: SCE_RS08375

9. Hydroxymethylbilane hydro-lyase(cyclizing) (rxn02264_c0), EC 4.2.1.75
   Hydroxymethylbilane <-> H2O + UroporphyrinogenIII  (cytosol)
   Genes: SCE_RS00070

10. Uroporphyrinogen-III carboxy-lyase (rxn02288_c0), EC 4.1.1.37
   4 H+ + UroporphyrinogenIII <-> 4 CO2 + CoproporphyrinogenIII  (cytosol)
   Genes: SCE_RS44210

11. Coproporphyrinogen:oxygen oxidoreductase(decarboxylating) (rxn02303_c0), EC 1.3.3.3
   O2 + 2 H+ + CoproporphyrinogenIII -> 2 H2O + 2 CO2 + ProtoporphyrinogenIX  (cytosol)

12. Protoporphyrinogen-IX:oxygen oxidoreductase (rxn02304_c0), EC 1.3.3.4
   3 O2 + 2 ProtoporphyrinogenIX <-> 6 H2O + 2 Protoporphyrin  (cytosol)
   Genes: SCE_RS28805

13. protoheme ferro-lyase (protoporphyrin-forming) (rxn00224_c0), EC 4.99.1.1
   Protoporphyrin + Fe2+ <-> Heme + 2 H+  (cytosol)
   Genes: SCE_RS08650

14. protoheme IX farnesyltransferase (rxn08707_c0), EC 2.5.1.-
   H2O + Heme + Farnesyldiphosphate <-> PPi + H+ + hemeO  (cytosol)
   Genes: SCE_RS14875

15. (S)-4-Amino-5-oxopentanoate 4,5-aminomutase (rxn01629_c0), EC 5.4.3.8
   5-Aminolevulinate <-> L-Glutamate1-semialdehyde  (cytosol)
   Genes: SCE_RS46920 and SCE_RS19940

16. L-glutamate-semialdehyde: NADP+ oxidoreductase(L-glutamyl-tRNA(Glu)-forming) (rxn06591_c0), EC 1.2.1.70
   NADPH + H+ + L-Glutamyl-tRNA-Glu <-> NADP + L-Glutamate1-semialdehyde + tRNA-Glu  (cytosol)
   Genes: SCE_RS08370

17. L-Glutamate:tRNA(Glu) ligase (AMP-forming) (rxn06937_c0), EC 6.1.1.17, 6.1.1.24
   ATP + L-Glutamate + tRNA-Glu -> PPi + AMP + H+ + L-Glutamyl-tRNA-Glu  (cytosol)
   Genes: SCE_RS03020

18. cob(II)yrinic acid-a,c-diamide:FMN oxidoreductase (rxn11650_c0), EC 1.16.8.1
   FMNH2 + 2 Cob(II)yrinate diamide <-> FMN + 3 H+ + 2 Cob(I)yrinate diamide  (cytosol)
   Genes: SCE_RS25370

19. ATP:cob(I)yrinic acid-a,c-diamide Cobeta-adenosyltransferase (rxn03535_c0), EC 2.5.1.17
   ATP + H+ + Cob(I)yrinate diamide <-> Triphosphate + Adenosyl cobyrinate diamide  (cytosol)
   Genes: SCE_RS01100

20. ATP:cobinamide Cobeta-adenosyltransferase (rxn05029_c0), EC 2.5.1.17
   ATP + H+ + Cobinamide <-> Triphosphate + Adenosyl cobinamide  (cytosol)
   Genes: SCE_RS01100

21. Adenosyl cobinamide kinase (rxn03536_c0), EC 2.7.1.156
   ATP + Adenosyl cobinamide <-> ADP + H+ + Adenosyl cobinamide phosphate  (cytosol)
   Genes: SCE_RS01090

22. adenosylcobyric acid:(R)-1-aminopropan-2-yl phosphate ligase (rxn04384_c0), EC 6.3.1.10
   ATP + (R)-1-Aminopropan-2-yl phosphate + Adenosylcobyric acid <-> ADP + Phosphate + H+ + Adenosyl cobinamide phosphate  (cytosol)
   Genes: SCE_RS01085

23. Adenosyl cobinamide phosphate guanyltransferase (rxn03537_c0), EC 2.7.7.62
   GTP + Adenosyl cobinamide phosphate <-> PPi + H+ + Adenosylcobinamide-GDP  (cytosol)
   Genes: SCE_RS01090

24. Adenosylcobalamin 5'-phosphate synthase (rxn03538_c0), EC 2.7.8.26
   alpha-Ribazole + Adenosylcobinamide-GDP <-> H+ + GMP + Calomide  (cytosol)
   Genes: SCE_RS35435

25. rxn04413 (rxn04413_c0), EC 2.7.1.156
   GTP + Adenosyl cobinamide <-> GDP + H+ + Adenosyl cobinamide phosphate  (cytosol)
   Genes: SCE_RS01090

26. adenosylcobyric acid:(R)-1-aminopropan-2-ol ligase (ADP-forming) (rxn05054_c0), EC 6.3.1.10
   ATP + 1-Aminopropan-2-ol + Adenosylcobyric acid <-> ADP + Phosphate + H+ + Adenosyl cobinamide  (cytosol)
   Genes: SCE_RS01085

27. adenosylcobyric acid synthase (glutamine-hydrolysing) (rxn03540_c0), EC 6.3.5.10
   4 H2O + 4 ATP + 4 L-Glutamine + Adenosyl cobyrinate diamide <-> 4 ADP + 4 Phosphate + 4 L-Glutamate + 4 H+ + Adenosylcobyric acid  (cytosol)
   Genes: SCE_RS01080

28. Fe(II):oxygen oxidoreductase (rxn00056_c0), EC 1.16.3.1
   O2 + 4 H+ + 4 Fe2+ <-> 2 H2O + 4 fe3  (cytosol)
   Genes: SCE_RS40360 and SCE_RS34920

29. Nicotinate-nucleotide:dimethylbenzimidazole phospho-D-ribosyltransferase (rxn02897_c0), EC 2.4.2.21
   Nicotinate ribonucleotide + Dimethylbenzimidazole <-> H+ + Niacin + alpha-Ribazole 5'-phosphate  (cytosol)
   Genes: SCE_RS25370 and SCE_RS35430

30. alpha-ribazole 5-phosphate phosphatase (rxn03150_c0), EC 3.1.3.73
   H2O + alpha-Ribazole 5'-phosphate -> Phosphate + alpha-Ribazole  (cytosol)
   Genes: SCE_RS35440

31. S-Adenosyl-L-methionine:uroporphyrin-III C-methyltransferase (rxn02774_c0), EC 1.3.1.76
   NAD + Precorrin 2 -> NADH + 2 H+ + Sirohydrochlorin  (cytosol)

32. sirohydrochlorin cobalt-lyase (rxn04045_c0), EC 4.99.1.3
   Co2+ + Sirohydrochlorin <-> 2 H+ + Cobalt-precorrin 2  (cytosol)
   Genes: SCE_RS01270

33. S-Adenosyl-L-methionine:uroporphyrin-III C-methyltransferase (rxn02056_c0), EC 4.99.1.4
   Sirohydrochlorin + Fe2+ -> 2 H+ + Siroheme  (cytosol)